One subsystem of YT_bin_6_pep (JianfengLiu1/Biohydrogen_GEMs_iMeta), a genome-scale metabolic model of an organism or community that the file does not name: 71 reactions and 28 genes.
The model file names no subsystems; reactions are grouped by the subsystem or pathway that their identifiers have in BiGG, VMH, KEGG or MetaCyc, so a group may be only a fragment of its pathway.

- 4-amino-4-deoxychorismate => 4-Aminobenzoate + H+ + Pyruvate in the cytosol. 4-aminobenzoate synthase (EC 4.1.3.38), encoded by YT_bin_6_GM000268.
- 4-Aminobenzoate + 6-hydroxymethyl-dihydropterin pyrophosphate => Dihydropteroate + Diphosphate in the cytosol. Dihydropteroate synthase (EC 2.5.1.15), encoded by YT_bin_6_GM000735.
- ATP + Dihydropteroate + L-Glutamate => ADP + 7,8-Dihydrofolate + H+ + Phosphate in the cytosol. Dihydrofolate synthase (EC 6.3.2.12, 6.3.2.17), encoded by YT_bin_6_GM001311.
- 7,8-Dihydrofolate + H+ + NADPH <=> NADP+ + 5,6,7,8-Tetrahydrofolate in the cytosol. Dihydrofolate reductase (EC 1.5.1.3), encoded by YT_bin_6_GM000735 or YT_bin_6_GM001379.
- Glyceraldehyde 3-phosphate + H+ + Pyruvate => CO2 + 1-deoxy-D-xylulose 5-phosphate in the cytosol. 1-deoxy-D-xylulose 5-phosphate synthase (EC 2.2.1.7), encoded by YT_bin_6_GM001197.
- 1-deoxy-D-xylulose 5-phosphate + H+ + NADPH => 2-C-methyl-D-erythritol 4-phosphate + NADP+ in the cytosol. 1-deoxy-D-xylulose reductoisomerase (EC 1.1.1.267), encoded by YT_bin_6_GM000599.
- 2-C-methyl-D-erythritol 4-phosphate + CTP + H+ => 4-(cytidine 5'-diphospho)-2-C-methyl-D-erythritol + Diphosphate in the cytosol. 2-C-methyl-D-erythritol 4-phosphate cytidylyltransferase (EC 2.7.7.60), encoded by YT_bin_6_GM000759.
- 4-(cytidine 5'-diphospho)-2-C-methyl-D-erythritol + ATP => 2-phospho-4-(cytidine 5'-diphospho)-2-C-methyl-D-erythritol + ADP + H+ in the cytosol. 4-(cytidine 5'-diphospho)-2-C-methyl-D-erythritol kinase (EC 2.7.1.148), no gene assigned.
- 2-phospho-4-(cytidine 5'-diphospho)-2-C-methyl-D-erythritol => 2-C-methyl-D-erythritol 2,4-cyclodiphosphate + CMP in the cytosol. 2-C-methyl-D-erythritol 2,4-cyclodiphosphate synthase (EC 4.6.1.12), no gene assigned.
- 2-C-methyl-D-erythritol 2,4-cyclodiphosphate + NADH => 1-hydroxy-2-methyl-2-(E)-butenyl 4-diphosphate + H2O + NAD+ in the cytosol. 2C-methyl-D-erythritol 2,4 cyclodiphosphate dehydratase, encoded by YT_bin_6_GM000601.
- 1-hydroxy-2-methyl-2-(E)-butenyl 4-diphosphate + H+ + NADH => Dimethylallyl diphosphate + H2O + NAD+ in the cytosol. 1-hydroxy-2-methyl-2-(E)-butenyl 4-diphosphate reductase (dmpp) (EC 1.17.1.2), no gene assigned.
- Dimethylallyl diphosphate + Isopentenyl diphosphate => Geranyl diphosphate + Diphosphate in the cytosol. Dimethylallyltranstransferase (EC 2.5.1.1), encoded by YT_bin_6_GM001198.
- Geranyl diphosphate + Isopentenyl diphosphate => Farnesyl diphosphate + Diphosphate in the cytosol. Geranyltranstransferase (EC 2.5.1.10), encoded by YT_bin_6_GM001198.
- Farnesyl diphosphate + 5 Isopentenyl diphosphate => All-trans-Octaprenyl diphosphate + 5 Diphosphate in the cytosol. Octaprenyl pyrophosphate synthase (EC 2.5.1.90), no gene assigned.
- Farnesyl diphosphate + 8 Isopentenyl diphosphate + H+ => 8 Diphosphate + Undecaprenyl diphosphate in the cytosol. Undecaprenyl diphosphate synthase (EC 2.5.1.31), encoded by YT_bin_6_GM000597.
- 1-hydroxy-2-methyl-2-(E)-butenyl 4-diphosphate + H+ + NADH => H2O + Isopentenyl diphosphate + NAD+ in the cytosol. 1-hydroxy-2-methyl-2-(E)-butenyl 4-diphosphate reductase (ipdp) (EC 1.17.1.2), no gene assigned.
- L-Aspartate + H+ => Beta-Alanine + CO2 in the cytosol. Aspartate 1-decarboxylase (EC 4.1.1.11, 4.1.1.15), no gene assigned.
- Beta-Alanine + ATP + (R)-Pantoate => AMP + H+ + (R)-Pantothenate + Diphosphate in the cytosol. Pantothenate synthase (EC 6.3.2.1), encoded by YT_bin_6_GM000482.
- L-Aspartate + Fumarate => H+ + Iminoaspartate + Succinate in the cytosol. L-aspartate oxidase (EC 1.5.99), encoded by YT_bin_6_GM001059.
- Dihydroxyacetone phosphate + Iminoaspartate => 2 H2O + Phosphate + Quinolinate in the cytosol. Quinolinate synthase (EC 2.5.1.72), encoded by YT_bin_6_GM001060.
- 2 H+ + 5-Phospho-alpha-D-ribose 1-diphosphate + Quinolinate => CO2 + Nicotinate D-ribonucleotide + Diphosphate in the cytosol. Nicotinate-nucleotide diphosphorylase (carboxylating) (EC 2.4.2.19), encoded by YT_bin_6_GM001058.
- D-Erythrose 4-phosphate + H2O + NAD+ <=> 4-Phospho-D-erythronate + 2 H+ + NADH in the cytosol. Erythrose 4-phosphate dehydrogenase (EC 1.2.1.72), encoded by YT_bin_6_GM000196.
- 4-Phospho-D-erythronate + NAD+ <=> H+ + NADH + 2-Oxo-3-hydroxy-4-phosphobutanoate in the cytosol. Erythronate 4-phosphate (4per) dehydrogenase (EC 1.1.1.290), no gene assigned.
- L-Glutamate + 2-Oxo-3-hydroxy-4-phosphobutanoate <=> 2-Oxoglutarate + O-Phospho-4-hydroxy-L-threonine in the cytosol. O-Phospho-4-hydroxy-L-threonine:2-oxoglutarate aminotransferase (EC 2.6.1.52), no gene assigned.
- H2O + O-Phospho-4-hydroxy-L-threonine => 4-Hydroxy-L-threonine + Phosphate in the cytosol. 4-Hydroxy-L-threonine synthase (EC 4.2.3.1), encoded by YT_bin_6_GM001309.
- FADH2 + 2 Iron (Fe3+) => FAD + 2 Fe2+ + 2 H+ in the cytosol. Fe(III) reduction, no gene assigned.
- ATP + GDP => AMP + H+ + Guanosine 3',5'-bis(diphosphate) in the cytosol. GDP diphosphokinase (EC 2.7.6.5), encoded by YT_bin_6_GM000873.
- H2O + Guanosine 3',5'-bis(diphosphate) => GDP + Diphosphate in the cytosol. Guanosine-3',5'-bis(diphosphate) 3'-diphosphatase (EC 3.1.7.2), encoded by YT_bin_6_GM000873.
- Oxidized glutathione + H+ + NADPH <=> 2 Reduced glutathione + NADP+ in the cytosol. Glutathione oxidoreductase (EC 1.8.1.7), encoded by YT_bin_6_GM000059.
- GTP + H2O => 2-Amino-4-hydroxy-6-(erythro-1,2,3-trihydroxypropyl)dihydropteridine triphosphate + Formate + H+ in the cytosol. GTP cyclohydrolase I (EC 3.5.4.16), no gene assigned.
- 2-Amino-4-hydroxy-6-(erythro-1,2,3-trihydroxypropyl)dihydropteridine triphosphate + H2O => Dihydroneopterin monophosphate + H+ + Diphosphate in the cytosol. Dihydroneopterin triphosphate pyrophosphatase (EC 3.6.1.67), encoded by YT_bin_6_GM001385.
- Dihydroneopterin monophosphate + H2O => Dihydroneopterin + Phosphate in the cytosol. Dihydroneopterin monophosphate dephosphorylase (EC 3.6.1.-), no gene assigned.
- Dihydroneopterin <=> 6-hydroxymethyl dihydropterin + Glycolaldehyde in the cytosol. Dihydroneopterin aldolase reversible (EC 4.1.2.25), no gene assigned.
- ATP + GTP => AMP + Guanosine 3'-diphosphate 5'-triphosphate + H+ in the cytosol. GTP diphosphokinase (EC 2.7.6.5), encoded by YT_bin_6_GM000873.
- Guanosine 3'-diphosphate 5'-triphosphate + H2O => GTP + Diphosphate in the cytosol. Guanosine 3'-diphosphate 5'-triphosphate 3'-diphosphatase (EC 3.1.7.2), no gene assigned.
- Chorismate <=> Isochorismate in the cytosol. Isochorismate synthase (EC 5.4.4.2), no gene assigned.
- H2O + Isochorismate => 2,3-Dihydro-2,3-dihydroxybenzoate + Pyruvate in the cytosol. Isochorismatase (EC 3.3.2.1), no gene assigned.
- 2,3-Dihydro-2,3-dihydroxybenzoate + NAD+ <=> 2,3-Dihydroxybenzoate + H+ + NADH in the cytosol. 2,3-dihydro-2,3-dihydroxybenzoate dehydrogenase (EC 1.3.1.28), encoded by YT_bin_6_GM000321.
- 2,3-Dihydroxybenzoate + ATP + H+ => (2,3-Dihydroxybenzoyl)adenylate + Diphosphate in the cytosol. 2,3-dihydroxybenzoate adenylate synthase (EC 2.7.7.58), no gene assigned.
- 3 (2,3-Dihydroxybenzoyl)adenylate + 3 L-seryl-AMP => 6 AMP + Enterochelin + 10 H+ in the cytosol. Enterochelin synthase, no gene assigned.
- ATP + L-Threonine => ADP + H+ + L-Threonine O-3-phosphate in the cytosol. L threonine kinase (EC 2.7.1.177), encoded by YT_bin_6_GM001008.
- 3-Methyl-2-oxobutanoate + H2O + 5,10-Methylenetetrahydrofolate => 2-Dehydropantoate + 5,6,7,8-Tetrahydrofolate in the cytosol. 3-methyl-2-oxobutanoate hydroxymethyltransferase (EC 2.1.2.11), no gene assigned.
- 2-Dehydropantoate + H+ + NADPH => NADP+ + (R)-Pantoate in the cytosol. 2-dehydropantoate 2-reductase (EC 1.1.1.169), encoded by YT_bin_6_GM001172.
- ATP + NAD+ => ADP + H+ + NADP+ in the cytosol. NAD kinase (EC 2.7.1.23), encoded by YT_bin_6_GM001196.
- H2O + NAD+ => ADPribose + H+ + Nicotinamide in the cytosol. NAD nucleosidase (EC 3.2.2.5, 3.2.2.6, 3.5.1.-), no gene assigned.
- H2O + Nicotinamide => Nicotinate + Ammonium in the cytosol. Nicotinamidase (EC 3.5.1.19), encoded by YT_bin_6_GM000504.
- H2O + NMN => Ammonium + Nicotinate D-ribonucleotide in the cytosol. Nicotinamide-nucleotide amidase (EC 3.5.1.42), no gene assigned.
- O-Succinylbenzoyl-CoA => CoA + 1,4-Dihydroxy-2-naphthoate in the cytosol. Naphthoate synthase (EC 4.1.3.36), no gene assigned.
- Dihydroxyacetone phosphate + L-Glutamine + D-Ribulose 5-phosphate => L-Glutamate + 3 H2O + H+ + Phosphate + Pyridoxal 5'-phosphate in the cytosol. PDBL_3, no gene assigned.
- ATP + L-Glutamate + TRNA (Glu) => AMP + L-Glutamyl-tRNA(Glu) + Diphosphate in the cytosol. Glutamyl-tRNA synthetase (EC 6.1.1.17, 6.1.1.24), encoded by YT_bin_6_GM001093.
- L-Glutamyl-tRNA(Glu) + H+ + NADPH => L-Glutamate 1-semialdehyde + NADP+ + TRNA (Glu) in the cytosol. Glutamyl-tRNA reductase (EC 1.2.1.70), no gene assigned.
- L-Glutamate 1-semialdehyde + H2O + NADP+ => L-Glutamate + 2 H+ + NADPH in the cytosol. GSEALD, no gene assigned.
- ATP + H+ + L-Serine <=> Diphosphate + L-seryl-AMP in the cytosol. (L-seryl)adenylate synthase, no gene assigned.
- 5-amino-1-(5-phospho-D-ribosyl)imidazole + H2O + NAD+ => 4-Amino-2-methyl-5-phosphomethylpyrimidine + 2 Formate + 3 H+ + NADH in the cytosol. 4-amino-2-methyl-5-phosphomethylpyrimidine synthetase, no gene assigned.
- 4-Amino-2-methyl-5-phosphomethylpyrimidine + ATP => 2-Methyl-4-amino-5-hydroxymethylpyrimidine diphosphate + ADP in the cytosol. Phosphomethylpyrimidine kinase (EC 2.7.4.7), no gene assigned.
- 2-Methyl-4-amino-5-hydroxymethylpyrimidine diphosphate + 4-Methyl-5-(2-phosphoethyl)-thiazole + H+ => Diphosphate + Thiamin monophosphate in the cytosol. Thiamine-phosphate diphosphorylase (EC 2.5.1.3), no gene assigned.
- Thiamin monophosphate + ATP => ADP + Thiamine diphosphate in the cytosol. Thiamine-phosphate kinase (EC 2.7.4.16), no gene assigned.
- N-((R)-4-Phosphopantothenoyl)-L-cysteine + H+ => Pantetheine 4'-phosphate + CO2 in the cytosol. Phosphopantothenoylcysteine decarboxylase (EC 4.1.1.36), no gene assigned.
- ATP + H+ + Pantetheine 4'-phosphate => Dephospho-CoA + Diphosphate in the cytosol. Pantetheine-phosphate adenylyltransferase (EC 2.7.7.3), encoded by YT_bin_6_GM001360.
- ATP + Dephospho-CoA => ADP + CoA + H+ in the cytosol. Dephospho-CoA kinase (EC 2.7.1.24), encoded by YT_bin_6_GM000700.
- Chorismate => 4-Hydroxybenzoate + Pyruvate in the cytosol. Chorismate pyruvate lyase (EC 4.1.3.40), no gene assigned.
- D-Ribulose 5-phosphate => 3,4-dihydroxy-2-butanone 4-phosphate + Formate in the cytosol. 3,4-Dihydroxy-2-butanone-4-phosphate synthase (EC 4.1.99.12), no gene assigned.
- 4-(1-D-Ribitylamino)-5-aminouracil + 3,4-dihydroxy-2-butanone 4-phosphate => 6,7-Dimethyl-8-(1-D-ribityl)lumazine + 2 H2O + Phosphate in the cytosol. Riboflavin synthase (EC 2.5.1.78, 2.5.1.9), no gene assigned.
- 2 6,7-Dimethyl-8-(1-D-ribityl)lumazine => 4-(1-D-Ribitylamino)-5-aminouracil + Riboflavin C17H20N4O6 in the cytosol. Riboflavin synthase (EC 2.5.1.9), no gene assigned.
- ATP + Riboflavin C17H20N4O6 => ADP + FMN C17H19N4O9P + H+ in the cytosol. Riboflavin kinase (EC 2.7.1.26), encoded by YT_bin_6_GM000810.
- ATP + FMN C17H19N4O9P + H+ => FAD + Diphosphate in the cytosol. FMN adenylyltransferase (EC 2.7.7.2), encoded by YT_bin_6_GM000810.
- GTP + 3 H2O => 2,5-Diamino-6-(ribosylamino)-4-(3H)-pyrimidinone 5'-phosphate + Formate + 2 H+ + Diphosphate in the cytosol. GTP cyclohydrolase II (25drapp) (EC 3.5.4.25), no gene assigned.
- 2,5-Diamino-6-(ribosylamino)-4-(3H)-pyrimidinone 5'-phosphate + H2O + H+ => 5-Amino-6-(5'-phosphoribosylamino)uracil + Ammonium in the cytosol. Diaminohydroxyphosphoribosylaminopryrimidine deaminase (25drapp) (EC 3.5.4.26), no gene assigned.
- 5-Amino-6-(5'-phosphoribosylamino)uracil + H+ + NADPH => 5-Amino-6-(5'-phosphoribitylamino)uracil + NADP+ in the cytosol. 5-amino-6-(5-phosphoribosylamino)uracil reductase (EC 1.1.1.193), no gene assigned.
- 5-Amino-6-(5'-phosphoribitylamino)uracil + H2O => 4-(1-D-Ribitylamino)-5-aminouracil + Phosphate in the cytosol. Pyrimidine phosphatase (EC 3.1.3.-, 3.1.3.104), no gene assigned.
- NAD+ + Pyridoxine 5'-phosphate => H+ + NADH + Pyridoxal 5'-phosphate in the cytosol. Pyridoxine 5'-phosphate oxidase (anaerboic, no gene assigned.

Subsystem: Cofactor and Prosthetic Group Biosynthesis